De Novo Triacylglycerol Biosynthesis TG(22:0/i-12:0/a-25:0) (PW163125)

Organism: Bos taurus
Category: Metabolic
Propagated by homology from PW037397

Summary
A triglyceride (TG, triacylglycerol, TAG, or triacylglyceride) is an ester derived from glycerol and three fatty acids. Triglycerides are the main constituents of body fat in humans and other animals, as well as vegetable fat. They are also present in the blood to enable the bidirectional transference of adipose fat and blood glucose from the liver, and are a major component of human skin oils. (Wikipedia) De novo biosynthesis of triglycerides is also known as the phosphatidic acid pathway, and it is mainly associated with the liver and adipose tissue. All membrane-localized enzymes are coloured dark green in the image. First, dihydroxyacetone phosphate (or glycerone phosphate) from glycolysis is used by the cytosolic enzyme glycerol-3-phosphate dehydrogenase [NAD(+)] to synthesize sn-glycerol 3-phosphate. Second, the mitochondrial outer membrane enzyme glycerol-3-phosphate acyltransferase esterifies an acyl-group to the sn-1 position of sn-glycerol 3-phosphate to form 1-acyl-sn-glycerol 3-phosphate (lysophosphatidic acid or LPA). The next three steps are localized to the endoplasmic reticulum membrane. The enzyme 1-acyl-sn-glycerol-3-phosphate acyltransferase converts LPA into phosphatidic acid (1,2-diacyl-sn-glycerol 3-phosphate) by esterifying an acyl-group to the sn-2 position of the glycerol backbone. Next, magnesium-dependent phosphatidate phosphatase catalyzes the conversion of phosphatidic acid into diacylglycerol. Last, the enzyme diacylglycerol O-acyltransferase synthesizes triacylglycerol from diacylglycerol and a fatty acyl-CoA.

Reactions among these elements
1. Dihydroxyacetone phosphate + NADH => Glycerol 3-phosphate + NAD; catalysed by Glycerol-3-phosphate dehydrogenase [NAD(+)], cytoplasmic (GPD1)
2. Docosanoyl-CoA + Glycerol 3-phosphate => Coenzyme A + LysoPA(22:0/0:0); catalysed by Glycerol-3-phosphate acyltransferase (GNPAT)
3. LysoPA(22:0/0:0) + Isododecanoyl-CoA => Coenzyme A + PA(22:0/i-12:0); catalysed by 1-Acyl-sn-glycerol-3-phosphate acyltransferase (AGPAT1)
4. PA(22:0/i-12:0) + Water => DG(22:0/i-12:0/0:0) + Phosphate; catalysed by Phosphatidate phosphatase
5. DG(22:0/i-12:0/0:0) + Anteisopentacosanoyl-CoA => TG(22:0/i-12:0/a-25:0) + Coenzyme A; catalysed by Diacylglycerol O-acyltransferase

Proteins
Glycerol-3-phosphate dehydrogenase [NAD(+)], cytoplasmic (GPD1, Q5EA88)

Metabolites
Anteisopentacosanoyl-CoA; Coenzyme A; DG(22:0/i-12:0/0:0); Dihydroxyacetone phosphate; Docosanoyl-CoA; Glycerol 3-phosphate; Hydrogen Ion; Isododecanoyl-CoA; LysoPA(22:0/0:0); NAD; NADH; PA(22:0/i-12:0); Phosphate; TG(22:0/i-12:0/a-25:0); Water